RECON1 (zakandrewking/Theseus): Citric Acid Cycle
Organism: Homo sapiens
17 reactions and 26 genes.

1. ATP-Citrate lyase, EC 2.3.3.8, 4.1.3.6
   ATP + Citrate + CoA → Acetyl-CoA + ADP + Oxaloacetate + Phosphate  (cytosol)
   Genes: ACLY or ACLY

2. malate dehydrogenase, EC 1.1.1.299, 1.1.1.37
   L-Malate + NAD+ ⇌ H+ + NADH + Oxaloacetate  (cytosol)
   Genes: MDH1B or MDH1

3. aconitase, EC 4.2.1.3
   Citrate ⇌ Isocitrate  (cytosol)
   Genes: IREB2 or ACO1

4. isocitrate dehydrogenase (NADP)
   Isocitrate + NADP+ → 2-Oxoglutarate + CO2 + NADPH  (cytosol)
   Genes: IDH1

5. Citrate lyase, EC 4.1.3.6
   Citrate → Acetate + Oxaloacetate  (cytosol)
   Genes: CLYBL or CLYBL

6. fumarase, EC 4.2.1.2
   Fumarate + H2O ⇌ L-Malate  (cytosol)
   Genes: FH

7. Isocitrate dehydrogenase (NADP+), EC 1.1.1.42
   Isocitrate + NADP+ → 2-Oxoglutarate + CO2 + NADPH  (peroxisome)
   Genes: IDH1

8. succinate dehydrogenase, EC 1.3.5.1
   FAD + Succinate ⇌ FADH2 + Fumarate  (mitochondrion)
   Genes: SDHA and SDHB and SDHC and SDHD

9. fumarase, mitochondrial, EC 4.2.1.2
   Fumarate + H2O ⇌ L-Malate  (mitochondrion)
   Genes: FH

10. malate dehydrogenase, mitochondrial, EC 1.1.1.299, 1.1.1.37
   L-Malate + NAD+ ⇌ H+ + NADH + Oxaloacetate  (mitochondrion)
   Genes: MDH2

11. citrate synthase, EC 2.3.3.1, 2.3.3.16, 2.3.3.3
   Acetyl-CoA + H2O + Oxaloacetate → Citrate + CoA + H+  (mitochondrion)
   Genes: CS or CS

12. Aconitate hydratase, EC 4.2.1.3
   Citrate ⇌ Isocitrate  (mitochondrion)
   Genes: ACO2

13. Isocitrate dehydrogenase (NAD+), EC 1.1.1.286, 1.1.1.41
   Isocitrate + NAD+ → 2-Oxoglutarate + CO2 + NADH  (mitochondrion)
   Genes: (IDH3A and IDH3B and IDH3G) or (IDH3A and IDH3B and IDH3G) or (IDH3A and IDH3B and IDH3G) or (IDH3A and IDH3B and IDH3G) or (IDH3A and IDH3B and IDH3G) or (IDH3A and IDH3B and IDH3G)

14. 2-oxoglutarate dehydrogenase, EC 1.2.1.52, 1.2.4.2, 1.8.1.4
   2-Oxoglutarate + CoA + NAD+ → CO2 + NADH + Succinyl-CoA  (mitochondrion)
   Genes: ((DLD and PDHX) and DLST and OGDH) or ((DLD and PDHX) and DLST and OGDH)

15. Succinate--CoA ligase (GDP-forming), EC 6.2.1.4
   CoA + GTP + Succinate ⇌ GDP + Phosphate + Succinyl-CoA  (mitochondrion)
   Genes: SUCLG2 and SUCLG1

16. Succinate--CoA ligase (ADP-forming), EC 6.2.1.5
   ATP + CoA + Succinate ⇌ ADP + Phosphate + Succinyl-CoA  (mitochondrion)
   Genes: SUCLG1 and SUCLA2

17. Isocitrate dehydrogenase (NADP+)
   Isocitrate + NADP+ ⇌ 2-Oxoglutarate + CO2 + NADPH  (mitochondrion)
   Genes: IDH2